Path2Models BMID000000141227: Ascorbate and aldarate metabolism
Organism: Coxiella burnetii (strain CbuG_Q212)
2 reactions and 6 genes.
The model assigns no subsystems; reactions are grouped by the KEGG pathway of their KEGG reaction, so a group may be only a fragment of its pathway. Arrows are two-way because the pipeline did not curate directions.

reaction | equation | compartment | EC | gene rule | PMID
UDP-glucose:NAD+ 6-oxidoreductase | H2O + UDP-D-glucose(2-) + 2 NAD(+) ⇌ 3 H(+) + 2 NADH(2-) + UDP-alpha-D-glucuronate(3-) | intracellular | 1.1.1.22 | CbuG_1155 or CbuG_1323 or MetaCyc_GC8S_1153_MONOMER or MetaCyc_GC8S_1321_MONOMER | -
L-Gulono-1,4-lactone lactonohydrolase | H2O + L-gulono-1,4-lactone ⇌ H(+) + L-gulonate | intracellular | 3.1.1.17, 3.1.1.25 | MetaCyc_GC8S_1927_MONOMER or MetaCyc_GC8S_170_MONOMER | -

Genes: CbuG_1155, CbuG_1323, MetaCyc_GC8S_1153_MONOMER, MetaCyc_GC8S_1321_MONOMER, MetaCyc_GC8S_1927_MONOMER, MetaCyc_GC8S_170_MONOMER